D-Glutamine and D-glutamate metabolism in Gardnerella vaginalis
Subsystem of 2702.168 (emmamglass/Gardnerella_Pangenome), a genome-scale metabolic model of Gardnerella vaginalis. It holds 3 reactions and 5 genes.
The model file names no subsystems; reactions are grouped by the subsystem or pathway that their identifiers have in BiGG, VMH, KEGG or MetaCyc, so a group may be only a fragment of its pathway.
The model names genes by KEGG entries, such as gvg:HMPREF0421_20490. These are probably homologs, not this organism's own genes.

- L-Glutamate <-> D-Glutamate in the cytosol. Glutamate Racemase (EC 5.1.1.3), encoded by gvg:HMPREF0421_20490.
- UDP-N-acetylmuramoyl-L-alanine + D-Glutamate + ATP -> UDP-N-acetylmuramoyl-L-alanyl-D-glutamate + ADP + Phosphate + H+ in the cytosol. UDP-N-acetylmuramoyl-L-alanine:D-glutamate ligase(ADP-forming) (EC 6.3.2.9), encoded by jli:EXU32_08840 or gvg:HMPREF0421_20472.
- UDP-MurNAc + ATP + L-Alanine -> ADP + Phosphate + H+ + UDP-N-acetylmuramoyl-L-alanine in the cytosol. UDP-N-acetylmuramate:L-alanine ligase (ADP-forming) (EC 6.3.2.8), encoded by gvg:HMPREF0421_20475 or ndk:I601_2734.